One subsystem of AGORA2 Enterobacter cloacae subsp cloacae ENHKU01, a genome-scale metabolic model of Enterobacter cloacae subsp cloacae ENHKU01, version 2.01: 208 reactions and 70 genes (part 2 of 2).

107. anteisoheptadecanoyl-phosphatidylserine decarboxylase, EC 4.1.1.65
   proton + Phosphatidylserine (14-methyl-hexadecanoyl, anteiso-C17) => Carbon dioxide + Phosphatidylethanolamine (14-methyl-hexadecanoyl, anteiso-C17)  (cytosol)
   Genes: WP_014882219.1 or ECENHK_RS02105

108. isotetradecanoyl-glycerol-3-phosphate O-acyltransferase, EC 2.3.1.15
   Glycerol 3-phosphate + proton + fa1coa,Iso-C14:0 CoA Isotetradecanoyl-CoA => 1-isotetradecanoyl-sn-glycerol 3-phosphate (12-methyl-tridecanoyl, iso-C14) + Coenzyme A  (cytosol)
   Genes: (WP_014833311.1 or ECENHK_RS01610) or (ECENHK_RS08725 and ECENHK_RS19240)

109. isotetradecanoyl-1-acylglycerol-3-phosphate O-acyltransferase, EC 2.3.1.51
   1-isotetradecanoyl-sn-glycerol 3-phosphate (12-methyl-tridecanoyl, iso-C14) + fa1coa,Iso-C14:0 CoA Isotetradecanoyl-CoA => Coenzyme A + proton + 1,2-diisotetradecanoyl-sn-glycerol 3-phosphate (12-methyl-tridecanoyl, iso-C14)  (cytosol)
   Genes: ECENHK_RS19060 or WP_014885242.1

110. isotetradecanoyl-phosphatidate cytidylyltransferase, EC 2.7.7.41
   CTP + proton + 1,2-diisotetradecanoyl-sn-glycerol 3-phosphate (12-methyl-tridecanoyl, iso-C14) => CDP-1,2-diisotetradecanoylglycerol (12-methyl-tridecanoyl, iso-C14) + Diphosphate  (cytosol)
   Genes: WP_014882632.1 or ECENHK_RS04440

111. isotetradecanoyl-CDPdiacylglycerolsn-glycerol-3-phosphate 3-phosphatidyltransferase, EC 2.7.8.5
   CDP-1,2-diisotetradecanoylglycerol (12-methyl-tridecanoyl, iso-C14) + Glycerol 3-phosphate => CMP + proton + Phosphatidylglycerophosphate (12-methyltridecanoyl, iso-C14)  (cytosol)
   Genes: WP_008500348.1 or ECENHK_RS14140

112. isotetradecanoyl-Phosphatidylglycerophosphate phosphohydrolase, EC 3.1.3.27
   Water + Phosphatidylglycerophosphate (12-methyltridecanoyl, iso-C14) => Phosphatidylglycerol (12-methyltridecanoyl, iso-C14) + hydrogenphosphate  (cytosol)
   Genes: ECENHK_RS12525 or WP_014884086.1

113. isotetradecanoyl-CDPdiacylglycerol-serine O-phosphatidyltransferase, EC 2.7.8.8
   CDP-1,2-diisotetradecanoylglycerol (12-methyl-tridecanoyl, iso-C14) + L-serine => CMP + proton + Phosphatidylserine (12-methyl-tridecanoyl, iso-C14)  (cytosol)
   Genes: ECENHK_RS16925

114. isotetradecanoyl-phosphatidylserine decarboxylase, EC 4.1.1.65
   proton + Phosphatidylserine (12-methyl-tridecanoyl, iso-C14) => Carbon dioxide + Phosphatidylethanolamine (12-methyl-tridecanoyl, iso-C14)  (cytosol)
   Genes: ECENHK_RS02105 or WP_014882219.1

115. isopentadecanoyl-glycerol-3-phosphate O-acyltransferase, EC 2.3.1.15
   Glycerol 3-phosphate + proton + fa3coa,Iso-C15:0 CoA Isopentadecanoyl-CoA => 1-isopentadecanoyl-sn-glycerol 3-phosphate (13-methyl-tetradecanoyl, iso-C15) + Coenzyme A  (cytosol)
   Genes: (WP_014833311.1 or ECENHK_RS01610) or (ECENHK_RS19240 and ECENHK_RS08725)

116. isopentadecanoyl-1-acylglycerol-3-phosphate O-acyltransferase, EC 2.3.1.51
   1-isopentadecanoyl-sn-glycerol 3-phosphate (13-methyl-tetradecanoyl, iso-C15) + fa3coa,Iso-C15:0 CoA Isopentadecanoyl-CoA => Coenzyme A + proton + 1,2-diisopentadecanoyl-sn-glycerol 3-phosphate (13-methyl-tetradecanoyl, iso-C15)  (cytosol)
   Genes: ECENHK_RS19060 or WP_014885242.1

117. isopentadecanoyl-phosphatidate cytidylyltransferase, EC 2.7.7.41
   CTP + proton + 1,2-diisopentadecanoyl-sn-glycerol 3-phosphate (13-methyl-tetradecanoyl, iso-C15) => CDP-1,2-diisopentadecanoylglycerol (13-methyl-tetradecanoyl, iso-C15) + Diphosphate  (cytosol)
   Genes: ECENHK_RS04440 or WP_014882632.1

118. isopentadecanoyl-CDPdiacylglycerolsn-glycerol-3-phosphate 3-phosphatidyltransferase, EC 2.7.8.5
   CDP-1,2-diisopentadecanoylglycerol (13-methyl-tetradecanoyl, iso-C15) + Glycerol 3-phosphate => CMP + proton + Phosphatidylglycerophosphate (13-methyltetradecanoyl, iso-C15)  (cytosol)
   Genes: WP_008500348.1 or ECENHK_RS14140

119. isopentadecanoyl-Phosphatidylglycerophosphate phosphohydrolase, EC 3.1.3.27
   Water + Phosphatidylglycerophosphate (13-methyltetradecanoyl, iso-C15) => Phosphatidylglycerol (13-methyltetradecanoyl, iso-C15) + hydrogenphosphate  (cytosol)
   Genes: ECENHK_RS12525 or WP_014884086.1

120. isopentadecanoyl-CDPdiacylglycerol-serine O-phosphatidyltransferase, EC 2.7.8.8
   CDP-1,2-diisopentadecanoylglycerol (13-methyl-tetradecanoyl, iso-C15) + L-serine => CMP + proton + Phosphatidylserine (13-methyl-tetradecanoyl, iso-C15)  (cytosol)
   Genes: ECENHK_RS16925

121. isopentadecanoyl-phosphatidylserine decarboxylase, EC 4.1.1.65
   proton + Phosphatidylserine (13-methyl-tetradecanoyl, iso-C15) => Carbon dioxide + Phosphatidylethanolamine (13-methyl-tetradecanoyl, iso-C15)  (cytosol)
   Genes: ECENHK_RS02105 or WP_014882219.1

122. isohexadecanoyl-glycerol-3-phosphate O-acyltransferase, EC 2.3.1.15
   Glycerol 3-phosphate + proton + fa6coa,Iso-C16:0 CoA Isohexadecanoyl-CoA => 1-isohexadecanoyl-sn-glycerol 3-phosphate (14-methyl-pentadecanoyl, iso-C16) + Coenzyme A  (cytosol)
   Genes: (ECENHK_RS01610 or WP_014833311.1) or (ECENHK_RS08725 and ECENHK_RS19240)

123. isohexadecanoyl-1-acylglycerol-3-phosphate O-acyltransferase, EC 2.3.1.51
   1-isohexadecanoyl-sn-glycerol 3-phosphate (14-methyl-pentadecanoyl, iso-C16) + fa6coa,Iso-C16:0 CoA Isohexadecanoyl-CoA => Coenzyme A + proton + 1,2-diisohexadecanoyl-sn-glycerol 3-phosphate (14-methyl-pentadecanoyl, iso-C16)  (cytosol)
   Genes: WP_014885242.1 or ECENHK_RS19060

124. isohexadecanoyl-phosphatidate cytidylyltransferase, EC 2.7.7.41
   CTP + proton + 1,2-diisohexadecanoyl-sn-glycerol 3-phosphate (14-methyl-pentadecanoyl, iso-C16) => CDP-1,2-diisohexadecanoylglycerol (14-methyl-pentadecanoyl, iso-C16) + Diphosphate  (cytosol)
   Genes: ECENHK_RS04440 or WP_014882632.1

125. isohexadecanoyl-CDPdiacylglycerolsn-glycerol-3-phosphate 3-phosphatidyltransferase, EC 2.7.8.5
   CDP-1,2-diisohexadecanoylglycerol (14-methyl-pentadecanoyl, iso-C16) + Glycerol 3-phosphate => CMP + proton + Phosphatidylglycerophosphate (14-methylpentadecanoyl, iso-C16)  (cytosol)
   Genes: WP_008500348.1 or ECENHK_RS14140

126. isohexadecanoyl-Phosphatidylglycerophosphate phosphohydrolase, EC 3.1.3.27
   Water + Phosphatidylglycerophosphate (14-methylpentadecanoyl, iso-C16) => Phosphatidylglycerol (14-methylpentadecanoyl, iso-C16) + hydrogenphosphate  (cytosol)
   Genes: WP_014884086.1 or ECENHK_RS12525

127. isohexadecanoyl-CDPdiacylglycerol-serine O-phosphatidyltransferase, EC 2.7.8.8
   CDP-1,2-diisohexadecanoylglycerol (14-methyl-pentadecanoyl, iso-C16) + L-serine => CMP + proton + Phosphatidylserine (14-methyl-pentadecanoyl, iso-C16)  (cytosol)
   Genes: ECENHK_RS16925

128. isohexadecanoyl-phosphatidylserine decarboxylase, EC 4.1.1.65
   proton + Phosphatidylserine (14-methyl-pentadecanoyl, iso-C16) => Carbon dioxide + Phosphatidylethanolamine (14-methyl-pentadecanoyl, iso-C16)  (cytosol)
   Genes: ECENHK_RS02105 or WP_014882219.1

129. isoheptadecanoyl-glycerol-3-phosphate O-acyltransferase, EC 2.3.1.15
   Glycerol 3-phosphate + fa11coa, Iso-C17:0 CoA Isoheptadecanoyl-CoA => 1-isoheptadecanoyl-sn-glycerol 3-phosphate (15-methyl-hexadecanoyl, iso-C17) + Coenzyme A  (cytosol)
   Genes: (WP_014833311.1 or ECENHK_RS01610) or (ECENHK_RS19240 and ECENHK_RS08725)

130. isoheptadecanoyl-1-acylglycerol-3-phosphate O-acyltransferase, EC 2.3.1.51
   1-isoheptadecanoyl-sn-glycerol 3-phosphate (15-methyl-hexadecanoyl, iso-C17) + fa11coa, Iso-C17:0 CoA Isoheptadecanoyl-CoA => Coenzyme A + 1,2-diisoheptadecanoyl-sn-glycerol 3-phosphate (15-methyl-hexadecanoyl, iso-C17)  (cytosol)
   Genes: WP_014885242.1 or ECENHK_RS19060

131. isoheptadecanoyl-phosphatidate cytidylyltransferase, EC 2.7.7.41
   CTP + proton + 1,2-diisoheptadecanoyl-sn-glycerol 3-phosphate (15-methyl-hexadecanoyl, iso-C17) => CDP-1,2-diisoheptadecanoylglycerol (15-methyl-hexadecanoyl, iso-C17) + Diphosphate  (cytosol)
   Genes: WP_014882632.1 or ECENHK_RS04440

132. isoheptadecanoyl-CDPdiacylglycerolsn-glycerol-3-phosphate 3-phosphatidyltransferase, EC 2.7.8.5
   CDP-1,2-diisoheptadecanoylglycerol (15-methyl-hexadecanoyl, iso-C17) + Glycerol 3-phosphate => CMP + proton + Phosphatidylglycerophosphate (15-methyl-hexadecanoyl, iso-C17)  (cytosol)
   Genes: WP_008500348.1 or ECENHK_RS14140

133. isoheptadecanoyl-Phosphatidylglycerophosphate phosphohydrolase, EC 3.1.3.27
   Water + Phosphatidylglycerophosphate (15-methyl-hexadecanoyl, iso-C17) => Phosphatidylglycerol (15-methyl-hexadecanoyl, iso-C17) + hydrogenphosphate  (cytosol)
   Genes: WP_014884086.1 or ECENHK_RS12525

134. isoheptadecanoyl-CDPdiacylglycerol-serine O-phosphatidyltransferase, EC 2.7.8.8
   CDP-1,2-diisoheptadecanoylglycerol (15-methyl-hexadecanoyl, iso-C17) + L-serine => CMP + proton + Phosphatidylserine (15-methyl-hexadecanoyl, iso-C17)  (cytosol)
   Genes: ECENHK_RS16925

135. isoheptadecanoyl-phosphatidylserine decarboxylase, EC 4.1.1.65
   proton + Phosphatidylserine (15-methyl-hexadecanoyl, iso-C17) => Carbon dioxide + Phosphatidylethanolamine (15-methyl-hexadecanoyl, iso-C17)  (cytosol)
   Genes: WP_014882219.1 or ECENHK_RS02105

136. glycerol-3-phosphate dehydrogenase (NADP), EC 1.1.1.94
   Glycerol 3-phosphate + Nicotinamide adenine dinucleotide phosphate => Dihydroxyacetone phosphate + proton + Nicotinamide adenine dinucleotide phosphate - reduced  (cytosol)
   Genes: ECENHK_RS00840 or ECENHK_RS00840

137. glycerol-3-phosphate dehydrogenase (ubiquinone-8), EC 1.1.99.5
   Glycerol 3-phosphate + Ubiquinone-8 => Dihydroxyacetone phosphate + Ubiquinol-8  (cytosol)
   Genes: WP_014885553.1 or WP_014882009.1

138. glycerol-3-phosphate dehydrogenase (menaquinone-8), EC 1.1.99.5
   Glycerol 3-phosphate + Menaquinone 8 => Dihydroxyacetone phosphate + Menaquinol 8  (cytosol)
   Genes: ECENHK_RS21055 or ((WP_014884615.1 or ECENHK_RS15465) and ECENHK_RS15460)

139. glycerol-3-phosphate dehydrogenase (demethylmenaquinone-8), EC 1.1.99.5
   2-Demethylmenaquinone 8 + Glycerol 3-phosphate => 2-Demethylmenaquinol 8 + Dihydroxyacetone phosphate  (cytosol)
   Genes: ECENHK_RS21055 or ((ECENHK_RS15465 or WP_014884615.1) and ECENHK_RS15460)

140. glycerol 3 phosphate dehydrogenase FAD irreversible
   Flavin adenine dinucleotide oxidized + Glycerol 3-phosphate => Dihydroxyacetone phosphate + Flavin adenine dinucleotide reduced  (cytosol)
   Genes: (WP_014884615.1 or ECENHK_RS15465) or ECENHK_RS21055 or ECENHK_RS15460 or (WP_014882009.1 or WP_014885553.1)

141. Glycerophosphodiester glycerophosphohydrolase
   Glycerophosphodiester + Water <=> Glycerol 3-phosphate + proton + alcohol  (cytosol)
   Genes: WP_023337558.1

142. Phosphatidylserine syntase (n-C14:0), EC 2.7.8.8
   CDP-1,2-ditetradecanoylglycerol + L-serine => CMP + proton + phosphatidylserine (ditetradecanoyl, n-C14:0)  (cytosol)
   Genes: ECENHK_RS16925

143. Phosphatidylserine decarboxylase (n-C14:0), EC 4.1.1.65
   proton + phosphatidylserine (ditetradecanoyl, n-C14:0) => Carbon dioxide + phosphatidylethanolamine (ditetradecanoyl, n-C14:0)  (cytosol)
   Genes: ECENHK_RS02105 or WP_014882219.1

144. N-Acyl-L-amino-acid amidohydrolase
   N-Acyl-L-amino acid + Water <=> R total + proton + L-2-Amino acid  (cytosol)
   Genes: WP_014884761.1

145. 6-carboxyhexanoate-CoA ligase, EC 6.2.1.14
   ATP + Coenzyme A + Pimelate => AMP + Pimeloyl-CoA + Diphosphate  (cytosol)

146. Choline Phosphate Cytididyltransferase, EC 2.7.7.15
   choline phosphate(1-) + CTP + proton => CDPcholine + Diphosphate  (cytosol)
   Genes: WP_071819736.1

147. Choline-Phosphate Cytidylyltransferase, EC 2.7.7.15
   CTP + proton + N-Trimethyl-2-aminoethylphosphonate => CMP-N-trimethyl-2-aminoethylphosphonate + Diphosphate  (cytosol)
   Genes: WP_071819736.1

148. diacylglycerol kinase (n-C12:0), EC 2.7.1.107
   1,2-Diacyl-sn-glycerol (didodecanoyl, n-C12:0) + ATP => ADP + proton + 1,2-didodecanoyl-sn-glycerol 3-phosphate  (cytosol)
   Genes: WP_014882136.1 or ECENHK_RS01615

149. diacylglycerol kinase (n-C14:0), EC 2.7.1.107
   1,2-Diacyl-sn-glycerol (ditetradecanoyl, n-C14:0) + ATP => ADP + proton + 1,2-ditetradecanoyl-sn-glycerol 3-phosphate  (cytosol)
   Genes: ECENHK_RS01615 or WP_014882136.1

150. diacylglycerol kinase (n-C14:1), EC 2.7.1.107
   1,2-Diacyl-sn-glycerol (ditetradec-7-enoyl, n-C14:1) + ATP => ADP + proton + 1,2-ditetradec-7-enoyl-sn-glycerol 3-phosphate  (cytosol)
   Genes: ECENHK_RS01615 or WP_014882136.1

151. diacylglycerol kinase (n-C16:0), EC 2.7.1.107
   1,2-Diacyl-sn-glycerol (dihexadecanoyl, n-C16:0) + ATP => ADP + proton + 1,2-dihexadecanoyl-sn-glycerol 3-phosphate  (cytosol)
   Genes: ECENHK_RS01615 or WP_014882136.1

152. diacylglycerol kinase (n-C16:1), EC 2.7.1.107
   1,2-Diacyl-sn-glycerol (dihexadec-9-enoyl, n-C16:1) + ATP => ADP + proton + 1,2-dihexadec-9-enoyl-sn-glycerol 3-phosphate  (cytosol)
   Genes: WP_014882136.1 or ECENHK_RS01615

153. diacylglycerol kinase (n-C18:0), EC 2.7.1.107
   1,2-Diacyl-sn-glycerol (dioctadecanoyl, n-C18:0) + ATP => ADP + proton + 1,2-dioctadecanoyl-sn-glycerol 3-phosphate  (cytosol)
   Genes: ECENHK_RS01615 or WP_014882136.1

154. diacylglycerol kinase (n-C18:1), EC 2.7.1.107
   1,2-Diacyl-sn-glycerol (dioctadec-11-enoyl, n-C18:1) + ATP => ADP + proton + 1,2-dioctadec-11-enoyl-sn-glycerol 3-phosphate  (cytosol)
   Genes: WP_014882136.1 or ECENHK_RS01615

155. Ethanolamine-Phosphate Cytidylyltransferase, EC 2.7.7.14
   (2-Aminoethyl)phosphonate + CTP + proton => CMP-2-aminoethylphosphonate + Diphosphate  (cytosol)
   Genes: ECENHK_RS06485

156. Glycerol 1,2-cyclic phosphate 2-glycerophosphohydrolase
   Glycerol 1,2-cyclic phosphate + Water <=> DL-Glyceryl 1-phosphate  (cytosol)
   Genes: WP_023337558.1

157. Glycerophosphodiester Phosphodiesterase (Glycerophosphocholine), EC 3.1.4.2, 3.1.4.46
   sn-Glycero-3-phosphocholine + Water => Choline + Glycerol 3-phosphate + proton  (cytosol)
   Genes: (ECENHK_RS01565 or WP_014882128.1) or ECENHK_RS15445 or WP_023337558.1

158. Choline dehydrogenase (NADP)
   Choline + Nicotinamide adenine dinucleotide phosphate <=> betaine aldehyde + proton + Nicotinamide adenine dinucleotide phosphate - reduced  (cytosol)
   Genes: ECENHK_RS12965 or ECENHK_RS00260 or ECENHK_RS06020 or ECENHK_RS20010 or ECENHK_RS11595 or WP_014882909.1 or WP_014884055.1 or WP_014885407.1

159. Phosphatidylcholine:Sterol O-Acyltransferase, EC 2.3.1.43
   cholesterol + Phosphatidylcholine => lysophosphatidylcholine + cholesterol ester  (cytosol)
   Genes: ECENHK_RS07025 or WP_014883073.1

160. Lysolecithin 2,3-acylmutase
   2-Acyl-Sn-Glycero-3-Phosphocholine <=> lysophosphatidylcholine  (cytosol)
   Genes: WP_014885376.1 or ECENHK_RS19800

161. anteisoheptadecanoyl-Diacylglycerol kinase, EC 2.7.1.107
   1,2-Dianteisoheptadecanoyl-sn-glycerol + ATP => ADP + proton + 1,2-dianteisoheptadecanoyl-sn-glycerol 3-phosphate (14-methyl-hexadecanoyl, anteiso-C17)  (cytosol)
   Genes: ECENHK_RS01615 or WP_014882136.1

162. anteisopentadecanoyl-Diacylglycerol kinase, EC 2.7.1.107
   1,2-Dianteisopentadecanoyl-sn-glycerol + ATP => ADP + proton + 1,2-dianteisopentadecanoyl-sn-glycerol 3-phosphate (12-methyl-tetradecanoyl, anteiso-C15)  (cytosol)
   Genes: ECENHK_RS01615 or WP_014882136.1

163. isoheptadecanoyl-Diacylglycerol kinase, EC 2.7.1.107
   1,2-Diisoheptadecanoyl-sn-glycerol + ATP => ADP + proton + 1,2-diisoheptadecanoyl-sn-glycerol 3-phosphate (15-methyl-hexadecanoyl, iso-C17)  (cytosol)
   Genes: ECENHK_RS01615 or WP_014882136.1

164. isohexadecanoyl-Diacylglycerol kinase, EC 2.7.1.107
   1,2-Diisohexadecanoyl-sn-glycerol + ATP => ADP + proton + 1,2-diisohexadecanoyl-sn-glycerol 3-phosphate (14-methyl-pentadecanoyl, iso-C16)  (cytosol)
   Genes: ECENHK_RS01615 or WP_014882136.1

165. isopentadecanoyl-Diacylglycerol kinase, EC 2.7.1.107
   1,2-Diisopentadecanoyl-sn-glycerol + ATP => ADP + proton + 1,2-diisopentadecanoyl-sn-glycerol 3-phosphate (13-methyl-tetradecanoyl, iso-C15)  (cytosol)
   Genes: WP_014882136.1 or ECENHK_RS01615

166. isotetradecanoyl-Diacylglycerol kinase, EC 2.7.1.107
   1,2-Diisotetradecanoyl-sn-glycerol + ATP => ADP + proton + 1,2-diisotetradecanoyl-sn-glycerol 3-phosphate (12-methyl-tridecanoyl, iso-C14)  (cytosol)
   Genes: WP_014882136.1 or ECENHK_RS01615

167. Lysophospholipase L1 (2-acylglycerophosphoethanolamine, n-C12:0), EC 3.1.1.5
   1-Acyl-sn-glycero-3-phosphoethanolamine (n-C12:0) + Water => laurate + sn-Glycero-3-phosphoethanolamine + proton  (cytosol)
   Genes: ECENHK_RS21550 or WP_014885638.1

168. Glycerophosphodiester phosphodiesterase (Glycerophosphoethanolamine), EC 3.1.4.46
   sn-Glycero-3-phosphoethanolamine + Water => Ethanolamine + Glycerol 3-phosphate + proton  (cytosol)
   Genes: (ECENHK_RS01565 or WP_014882128.1) or ECENHK_RS15445 or WP_023337558.1

169. Lysophospholipase L1 (2-acylglycerophosphoethanolamine, n-C14:0), EC 3.1.1.5
   1-Acyl-sn-glycero-3-phosphoethanolamine (n-C14:0) + Water => sn-Glycero-3-phosphoethanolamine + proton + tetradecanoate (n-C14:0)  (cytosol)
   Genes: ECENHK_RS21550 or WP_014885638.1

170. Lysophospholipase L1 (2-acylglycerophosphoethanolamine, n-C14:1), EC 3.1.1.5
   1-Acyl-sn-glycero-3-phosphoethanolamine (n-C14:1) + Water => sn-Glycero-3-phosphoethanolamine + proton + tetradecenoate (n-C14:1)  (cytosol)
   Genes: ECENHK_RS21550 or WP_014885638.1

171. Lysophospholipase L1 (2-acylglycerophosphoethanolamine, n-C16:0), EC 3.1.1.5
   1-Acyl-sn-glycero-3-phosphoethanolamine (n-C16:0) + Water => sn-Glycero-3-phosphoethanolamine + proton + Hexadecanoate (n-C16:0)  (cytosol)
   Genes: WP_014885638.1 or ECENHK_RS21550

172. Lysophospholipase L1 (2-acylglycerophosphoethanolamine, n-C16:1), EC 3.1.1.5
   1-Acyl-sn-glycero-3-phosphoethanolamine (n-C16:1) + Water => sn-Glycero-3-phosphoethanolamine + proton + Hexadecenoate (n-C16:1)  (cytosol)
   Genes: ECENHK_RS21550 or WP_014885638.1

173. Lysophospholipase L1 (2-acylglycerophosphoethanolamine, n-C18:0), EC 3.1.1.5
   1-Acyl-sn-glycero-3-phosphoethanolamine (n-C18:0) + Water => sn-Glycero-3-phosphoethanolamine + proton + octadecanoate (n-C18:0)  (cytosol)
   Genes: ECENHK_RS21550 or WP_014885638.1

174. Lysophospholipase L1 (2-acylglycerophosphoethanolamine, n-C18:1), EC 3.1.1.5
   1-Acyl-sn-glycero-3-phosphoethanolamine (n-C18:1) + Water => sn-Glycero-3-phosphoethanolamine + proton + octadecenoate (n-C18:1)  (cytosol)
   Genes: WP_014885638.1 or ECENHK_RS21550

175. Lysophospholipase L1 (2-acylglycerophosphoglycerol, n-C12:0), EC 3.1.1.5
   1-Acyl-sn-glycero-3-phosphoglycerol (n-C12:0) + Water => laurate + Glycerophosphoglycerol + proton  (cytosol)
   Genes: WP_014885638.1 or ECENHK_RS21550

176. Glycerophosphodiester phosphodiesterase (Glycerophosphoglycerol), EC 3.1.4.46
   Glycerophosphoglycerol + Water => Glycerol 3-phosphate + Glycerol + proton  (cytosol)
   Genes: (WP_014882128.1 or ECENHK_RS01565) or ECENHK_RS15445

177. Lysophospholipase L1 (2-acylglycerophosphoglycerol, n-C14:0), EC 3.1.1.5
   1-Acyl-sn-glycero-3-phosphoglycerol (n-C14:0) + Water => Glycerophosphoglycerol + proton + tetradecanoate (n-C14:0)  (cytosol)
   Genes: WP_014885638.1 or ECENHK_RS21550

178. Lysophospholipase L1 (2-acylglycerophosphoglycerol, n-C14:1), EC 3.1.1.5
   1-Acyl-sn-glycero-3-phosphoglycerol (n-C14:1) + Water => Glycerophosphoglycerol + proton + tetradecenoate (n-C14:1)  (cytosol)
   Genes: ECENHK_RS21550 or WP_014885638.1

179. Lysophospholipase L1 (2-acylglycerophosphoglycerol, n-C16:0), EC 3.1.1.5
   1-Acyl-sn-glycero-3-phosphoglycerol (n-C16:0) + Water => Glycerophosphoglycerol + proton + Hexadecanoate (n-C16:0)  (cytosol)
   Genes: ECENHK_RS21550 or WP_014885638.1

180. Lysophospholipase L1 (2-acylglycerophosphoglycerol, n-C16:1), EC 3.1.1.5
   1-Acyl-sn-glycero-3-phosphoglycerol (n-C16:1) + Water => Glycerophosphoglycerol + proton + Hexadecenoate (n-C16:1)  (cytosol)
   Genes: ECENHK_RS21550 or WP_014885638.1

181. Lysophospholipase L1 (2-acylglycerophosphoglycerol, n-C18:0), EC 3.1.1.5
   1-Acyl-sn-glycero-3-phosphoglycerol (n-C18:0) + Water => Glycerophosphoglycerol + proton + octadecanoate (n-C18:0)  (cytosol)
   Genes: WP_014885638.1 or ECENHK_RS21550

182. Lysophospholipase L1 (2-acylglycerophosphoglycerol, n-C18:1), EC 3.1.1.5
   1-Acyl-sn-glycero-3-phosphoglycerol (n-C18:1) + Water => Glycerophosphoglycerol + proton + octadecenoate (n-C18:1)  (cytosol)
   Genes: ECENHK_RS21550 or WP_014885638.1

183. Lysophospholipase L2 (2-acylglycerophosphotidate, n-C12:0), EC 3.1.1.5
   2-dodecanoyl-sn-glycerol 3-phosphate + Water => laurate + Glycerol 3-phosphate + 2 proton  (cytosol)
   Genes: WP_014885638.1 or ECENHK_RS21550

184. Lysophospholipase L2 (2-acylglycerophosphotidate, n-C14:0), EC 3.1.1.5
   2-tetradecanoyl-sn-glycerol 3-phosphate + Water => Glycerol 3-phosphate + 2 proton + tetradecanoate (n-C14:0)  (cytosol)
   Genes: ECENHK_RS21550 or WP_014885638.1

185. Lysophospholipase L2 (2-acylglycerophosphotidate, n-C14:1), EC 3.1.1.5
   2-tetradec-7-enoyl-sn-glycerol 3-phosphate + Water => Glycerol 3-phosphate + 2 proton + tetradecenoate (n-C14:1)  (cytosol)
   Genes: WP_014885638.1 or ECENHK_RS21550

186. Lysophospholipase L2 (2-acylglycerophosphotidate, n-C16:0), EC 3.1.1.5
   2-hexadecanoyl-sn-glycerol 3-phosphate + Water => Glycerol 3-phosphate + 2 proton + Hexadecanoate (n-C16:0)  (cytosol)
   Genes: WP_014885638.1 or ECENHK_RS21550

187. Lysophospholipase L2 (2-acylglycerophosphotidate, n-C16:1), EC 3.1.1.5
   2-hexadec-9-enoyl-sn-glycerol 3-phosphate + Water => Glycerol 3-phosphate + 2 proton + Hexadecenoate (n-C16:1)  (cytosol)
   Genes: WP_014885638.1 or ECENHK_RS21550

188. Lysophospholipase L2 (2-acylglycerophosphotidate, n-C18:0), EC 3.1.1.5
   2-octadecanoyl-sn-glycerol 3-phosphate + Water => Glycerol 3-phosphate + 2 proton + octadecanoate (n-C18:0)  (cytosol)
   Genes: ECENHK_RS21550 or WP_014885638.1

189. Lysophospholipase L2 (2-acylglycerophosphotidate, n-C18:1), EC 3.1.1.5
   2-octadec-11-enoyl-sn-glycerol 3-phosphate + Water => Glycerol 3-phosphate + 2 proton + octadecenoate (n-C18:1)  (cytosol)
   Genes: WP_014885638.1 or ECENHK_RS21550

190. Lysophospholipase L2 (2-acylglycerophosphoethanolamine, n-C12:0), EC 3.1.1.5
   2-Acyl-sn-glycero-3-phosphoethanolamine (n-C12:0) + Water => laurate + sn-Glycero-3-phosphoethanolamine + proton  (cytosol)
   Genes: WP_014885638.1 or ECENHK_RS21550

191. Lysophospholipase L2 (2-acylglycerophosphoethanolamine, n-C14:0), EC 3.1.1.5
   2-Acyl-sn-glycero-3-phosphoethanolamine (n-C14:0) + Water => sn-Glycero-3-phosphoethanolamine + proton + tetradecanoate (n-C14:0)  (cytosol)
   Genes: ECENHK_RS21550 or WP_014885638.1

192. Lysophospholipase L2 (2-acylglycerophosphoethanolamine, n-C14:1), EC 3.1.1.5
   2-Acyl-sn-glycero-3-phosphoethanolamine (n-C14:1) + Water => sn-Glycero-3-phosphoethanolamine + proton + tetradecenoate (n-C14:1)  (cytosol)
   Genes: WP_014885638.1 or ECENHK_RS21550

193. Lysophospholipase L2 (2-acylglycerophosphoethanolamine, n-C16:0), EC 3.1.1.5
   2-Acyl-sn-glycero-3-phosphoethanolamine (n-C16:0) + Water => sn-Glycero-3-phosphoethanolamine + proton + Hexadecanoate (n-C16:0)  (cytosol)
   Genes: ECENHK_RS21550 or WP_014885638.1

194. Lysophospholipase L2 (2-acylglycerophosphoethanolamine, n-C16:1), EC 3.1.1.5
   2-Acyl-sn-glycero-3-phosphoethanolamine (n-C16:1) + Water => sn-Glycero-3-phosphoethanolamine + proton + Hexadecenoate (n-C16:1)  (cytosol)
   Genes: WP_014885638.1 or ECENHK_RS21550

195. Lysophospholipase L2 (2-acylglycerophosphoethanolamine, n-C18:0), EC 3.1.1.5
   2-Acyl-sn-glycero-3-phosphoethanolamine (n-C18:0) + Water => sn-Glycero-3-phosphoethanolamine + proton + octadecanoate (n-C18:0)  (cytosol)
   Genes: ECENHK_RS21550 or WP_014885638.1

196. Lysophospholipase L2 (2-acylglycerophosphoethanolamine, n-C18:1), EC 3.1.1.5
   2-Acyl-sn-glycero-3-phosphoethanolamine (n-C18:1) + Water => sn-Glycero-3-phosphoethanolamine + proton + octadecenoate (n-C18:1)  (cytosol)
   Genes: WP_014885638.1 or ECENHK_RS21550

197. Lysophospholipase L2 (2-acylglycerophosphoglycerol, n-C12:0), EC 3.1.1.5
   2-Acyl-sn-glycero-3-phosphoglycerol (n-C12:0) + Water => laurate + Glycerophosphoglycerol + proton  (cytosol)
   Genes: WP_014885638.1 or ECENHK_RS21550

198. Lysophospholipase L2 (2-acylglycerophosphoglycerol, n-C14:0), EC 3.1.1.5
   2-Acyl-sn-glycero-3-phosphoglycerol (n-C14:0) + Water => Glycerophosphoglycerol + proton + tetradecanoate (n-C14:0)  (cytosol)
   Genes: ECENHK_RS21550 or WP_014885638.1

199. Lysophospholipase L2 (2-acylglycerophosphoglycerol, n-C14:1), EC 3.1.1.5
   2-Acyl-sn-glycero-3-phosphoglycerol (n-C14:1) + Water => Glycerophosphoglycerol + proton + tetradecenoate (n-C14:1)  (cytosol)
   Genes: ECENHK_RS21550 or WP_014885638.1

200. Lysophospholipase L2 (2-acylglycerophosphoglycerol, n-C16:0), EC 3.1.1.5
   2-Acyl-sn-glycero-3-phosphoglycerol (n-C16:0) + Water => Glycerophosphoglycerol + proton + Hexadecanoate (n-C16:0)  (cytosol)
   Genes: ECENHK_RS21550 or WP_014885638.1

201. Lysophospholipase L2 (2-acylglycerophosphoglycerol, n-C16:1), EC 3.1.1.5
   2-Acyl-sn-glycero-3-phosphoglycerol (n-C16:1) + Water => Glycerophosphoglycerol + proton + Hexadecenoate (n-C16:1)  (cytosol)
   Genes: WP_014885638.1 or ECENHK_RS21550

202. Lysophospholipase L2 (2-acylglycerophosphoglycerol, n-C18:0), EC 3.1.1.5
   2-Acyl-sn-glycero-3-phosphoglycerol (n-C18:0) + Water => Glycerophosphoglycerol + proton + octadecanoate (n-C18:0)  (cytosol)
   Genes: ECENHK_RS21550 or WP_014885638.1

203. Lysophospholipase L2 (2-acylglycerophosphoglycerol, n-C18:1), EC 3.1.1.5
   2-Acyl-sn-glycero-3-phosphoglycerol (n-C18:1) + Water => Glycerophosphoglycerol + proton + octadecenoate (n-C18:1)  (cytosol)
   Genes: WP_014885638.1 or ECENHK_RS21550

204. Serine-phosphoethanolamine ethanolaminephosphohydrolase
   Water + Serine phosphoethanolamine <=> O-phosphonatoethanaminium(1-) + proton + L-serine  (cytosol)
   Genes: ECENHK_RS19140

205. Phosphoethanolamine Cytidyltransferase, EC 2.7.7.14
   CTP + O-phosphonatoethanaminium(1-) + proton => CDP-ethanolamine(1-) + Diphosphate  (cytosol)
   Genes: ECENHK_RS06485

206. Alkyl Acylglycerol Phosphoethanolamine Transferase
   1-alkyl 2-acylglycerol + CDP-ethanolamine(1-) + proton => 1-alkyl 2-acylglycerol 3-phosphoethanolamine + CMP + Water  (cytosol)
   Genes: mraY [WP_008501985.1] or ECENHK_RS03950

207. S-Adenosyl-L-Methionine:Ethanolamine-Phosphate N-Methyltransferase, EC 2.1.1.103
   S-Adenosyl-L-methionine + O-phosphonatoethanaminium(1-) <=> N-methylethanolaminium phosphate(1-) + S-Adenosyl-L-homocysteine + proton  (cytosol)
   Genes: WP_014885655.1

208. CTP:N-methylethanolamine-phosphate cytidylyltransferase
   N-methylethanolaminium phosphate(1-) + CTP + proton <=> CDP-N-methylethanolamine + Diphosphate  (cytosol)
   Genes: ECENHK_RS17905 or WP_014885030.1

Subsystem: Glycerophospholipid metabolism